# Probable phospholipid-transporting ATPase IC (gene ATP8B1, UniProt O43520, HMDBP01192, locus 18q21-q22|18q21.31); also called ATPase class I type 8B member 1, Familial intrahepatic cholestasis type 1 (part 6 of 22)

Organism: Homo sapiens

## Associated metabolites
PC(18:4(6Z,9Z,12Z,15Z)/20:4(5Z,8Z,11Z,13E)-OH(15S)); PC(18:4(6Z,9Z,12Z,15Z)/20:4(5Z,8Z,11Z,14Z)-OH(16R)); PC(18:4(6Z,9Z,12Z,15Z)/20:4(5Z,8Z,11Z,14Z)-OH(17)); PC(18:4(6Z,9Z,12Z,15Z)/20:4(5Z,8Z,11Z,14Z)-OH(18R)); PC(18:4(6Z,9Z,12Z,15Z)/20:4(5Z,8Z,11Z,14Z)-OH(19S)); PC(18:4(6Z,9Z,12Z,15Z)/20:4(5Z,8Z,11Z,14Z)-OH(20)); PC(18:4(6Z,9Z,12Z,15Z)/20:4(6E,8Z,11Z,13E)-2OH(5S,15S)); PC(18:4(6Z,9Z,12Z,15Z)/20:4(6E,8Z,11Z,14Z)+=O(5)); PC(18:4(6Z,9Z,12Z,15Z)/20:4(6E,8Z,11Z,14Z)-OH(5S)); PC(18:4(6Z,9Z,12Z,15Z)/20:4(6Z,8E,10E,14Z)-2OH(5S,12R)); PC(18:4(6Z,9Z,12Z,15Z)/20:4(7E,9E,11Z,13E)-3OH(5S,6R,15S)); PC(18:4(6Z,9Z,12Z,15Z)/20:4(8Z,11Z,14Z,17Z)-2OH(5S,6R)); PC(18:4(6Z,9Z,12Z,15Z)/20:5(5Z,8Z,10E,14Z,17Z)-OH(12)); PC(18:4(6Z,9Z,12Z,15Z)/20:5(5Z,8Z,11Z,14Z,16E)-OH(18)); PC(18:4(6Z,9Z,12Z,15Z)/20:5(5Z,8Z,11Z,14Z,16E)-OH(18R)); PC(18:4(6Z,9Z,12Z,15Z)/20:5(6E,8Z,11Z,14Z,17Z)-OH(5)); PC(18:4(6Z,9Z,12Z,15Z)/20:5(7Z,9Z,11E,13E,17Z)-3OH(5,6,15)); PC(18:4(6Z,9Z,12Z,15Z)/22:5(4Z,7Z,10Z,13Z,19Z)-O(16,17)); PC(18:4(6Z,9Z,12Z,15Z)/22:6(4Z,7Z,10Z,12E,16Z,19Z)-OH(14)); PC(18:4(6Z,9Z,12Z,15Z)/22:6(4Z,7Z,10Z,13E,15E,19Z)-OH(17)); PC(18:4(6Z,9Z,12Z,15Z)/22:6(4Z,7Z,11E,13Z,15E,19Z)-2OH(10S,17)); PC(18:4(6Z,9Z,12Z,15Z)/22:6(4Z,8Z,10Z,13Z,16Z,19Z)-OH(7)); PC(18:4(6Z,9Z,12Z,15Z)/22:6(5Z,7Z,10Z,13Z,16Z,19Z)-OH(4)); PC(18:4(6Z,9Z,12Z,15Z)/22:6(5Z,8E,10Z,13Z,15E,19Z)-2OH(7S, 17S)); PC(18:4(6Z,9Z,12Z,15Z)/5-iso PGF2VI); PC(18:4(6Z,9Z,12Z,15Z)/6 keto-PGF1alpha); PC(18:4(6Z,9Z,12Z,15Z)/LTE4); PC(18:4(6Z,9Z,12Z,15Z)/PGD1); PC(18:4(6Z,9Z,12Z,15Z)/PGD2); PC(18:4(6Z,9Z,12Z,15Z)/PGE1); PC(18:4(6Z,9Z,12Z,15Z)/PGE2); PC(18:4(6Z,9Z,12Z,15Z)/PGF1alpha); PC(18:4(6Z,9Z,12Z,15Z)/PGF2alpha); PC(18:4(6Z,9Z,12Z,15Z)/PGJ2); PC(18:4(6Z,9Z,12Z,15Z)/TXB2); PC(20:0/18:1(12Z)-2OH(9,10)); PC(20:0/18:1(12Z)-O(9S,10R)); PC(20:0/18:1(9Z)-O(12,13)); PC(20:0/18:2(10E,12Z)+=O(9)); PC(20:0/18:2(9Z,11E)+=O(13)); PC(20:0/18:3(10,12,15)-OH(9)); PC(20:0/18:3(9,11,15)-OH(13)); PC(20:0/20:3(5Z,11Z,14Z)-O(8,9)); PC(20:0/20:3(5Z,8Z,11Z)-O(14R,15S)); PC(20:0/20:3(5Z,8Z,14Z)-O(11S,12R)); PC(20:0/20:3(6,8,11)-OH(5)); PC(20:0/20:3(8Z,11Z,14Z)-2OH(5,6)); PC(20:0/20:3(8Z,11Z,14Z)-O(5,6)); PC(20:0/20:4(5E,8Z,12Z,14Z)-OH(11R)); PC(20:0/20:4(5Z,7E,11Z,14Z)-OH(9)); PC(20:0/20:4(5Z,8Z,10E,14Z)-OH(12S)); PC(20:0/20:4(5Z,8Z,11Z,13E)+=O(15)); PC(20:0/20:4(5Z,8Z,11Z,13E)-OH(15S)); PC(20:0/20:4(5Z,8Z,11Z,14Z)-OH(16R)); PC(20:0/20:4(5Z,8Z,11Z,14Z)-OH(17)); PC(20:0/20:4(5Z,8Z,11Z,14Z)-OH(18R)); PC(20:0/20:4(5Z,8Z,11Z,14Z)-OH(19S)); PC(20:0/20:4(5Z,8Z,11Z,14Z)-OH(20)); PC(20:0/20:4(6E,8Z,11Z,13E)-2OH(5S,15S)); PC(20:0/20:4(6E,8Z,11Z,14Z)+=O(5)); PC(20:0/20:4(6E,8Z,11Z,14Z)-OH(5S)); PC(20:0/20:4(6Z,8E,10E,14Z)-2OH(5S,12R)); PC(20:0/20:4(7E,9E,11Z,13E)-3OH(5S,6R,15S)); PC(20:0/20:4(8Z,11Z,14Z,17Z)-2OH(5S,6R)); PC(20:0/20:5(5Z,8Z,10E,14Z,17Z)-OH(12)); PC(20:0/20:5(5Z,8Z,11Z,14Z,16E)-OH(18)); PC(20:0/20:5(5Z,8Z,11Z,14Z,16E)-OH(18R)); PC(20:0/20:5(6E,8Z,11Z,14Z,17Z)-OH(5)); PC(20:0/20:5(7Z,9Z,11E,13E,17Z)-3OH(5,6,15)); PC(20:0/22:5(4Z,7Z,10Z,13Z,19Z)-O(16,17)); PC(20:0/22:6(4Z,7Z,10Z,12E,16Z,19Z)-OH(14)); PC(20:0/22:6(4Z,7Z,10Z,13E,15E,19Z)-OH(17)); PC(20:0/22:6(4Z,7Z,11E,13Z,15E,19Z)-2OH(10S,17)); PC(20:0/22:6(4Z,8Z,10Z,13Z,16Z,19Z)-OH(7)); PC(20:0/22:6(5Z,7Z,10Z,13Z,16Z,19Z)-OH(4)); PC(20:0/22:6(5Z,8E,10Z,13Z,15E,19Z)-2OH(7S, 17S)); PC(20:0/5-iso PGF2VI); PC(20:0/6 keto-PGF1alpha); PC(20:0/LTE4); PC(20:0/PGD1); PC(20:0/PGD2); PC(20:0/PGE1); PC(20:0/PGE2); PC(20:0/PGF1alpha); PC(20:0/PGF2alpha); PC(20:0/PGJ2); PC(20:0/TXB2); PC(20:1(11Z)/18:1(12Z)-2OH(9,10)); PC(20:1(11Z)/18:1(12Z)-O(9S,10R)); PC(20:1(11Z)/18:1(9Z)-O(12,13)); PC(20:1(11Z)/18:2(10E,12Z)+=O(9)); PC(20:1(11Z)/18:2(9Z,11E)+=O(13)); PC(20:1(11Z)/18:3(10,12,15)-OH(9)); PC(20:1(11Z)/18:3(9,11,15)-OH(13)); PC(20:1(11Z)/20:3(5Z,11Z,14Z)-O(8,9)); PC(20:1(11Z)/20:3(5Z,8Z,11Z)-O(14R,15S)); PC(20:1(11Z)/20:3(5Z,8Z,14Z)-O(11S,12R)); PC(20:1(11Z)/20:3(6,8,11)-OH(5)); PC(20:1(11Z)/20:3(8Z,11Z,14Z)-2OH(5,6)); PC(20:1(11Z)/20:3(8Z,11Z,14Z)-O(5,6)); PC(20:1(11Z)/20:4(5E,8Z,12Z,14Z)-OH(11R)); PC(20:1(11Z)/20:4(5Z,7E,11Z,14Z)-OH(9)); PC(20:1(11Z)/20:4(5Z,8Z,10E,14Z)-OH(12S)); PC(20:1(11Z)/20:4(5Z,8Z,11Z,13E)+=O(15)); PC(20:1(11Z)/20:4(5Z,8Z,11Z,13E)-OH(15S)); PC(20:1(11Z)/20:4(5Z,8Z,11Z,14Z)-OH(16R)); PC(20:1(11Z)/20:4(5Z,8Z,11Z,14Z)-OH(17)); PC(20:1(11Z)/20:4(5Z,8Z,11Z,14Z)-OH(18R)); PC(20:1(11Z)/20:4(5Z,8Z,11Z,14Z)-OH(19S)); PC(20:1(11Z)/20:4(5Z,8Z,11Z,14Z)-OH(20)); PC(20:1(11Z)/20:4(6E,8Z,11Z,13E)-2OH(5S,15S)); PC(20:1(11Z)/20:4(6E,8Z,11Z,14Z)+=O(5)); PC(20:1(11Z)/20:4(6E,8Z,11Z,14Z)-OH(5S)); PC(20:1(11Z)/20:4(6Z,8E,10E,14Z)-2OH(5S,12R)); PC(20:1(11Z)/20:4(7E,9E,11Z,13E)-3OH(5S,6R,15S)); PC(20:1(11Z)/20:4(8Z,11Z,14Z,17Z)-2OH(5S,6R)); PC(20:1(11Z)/20:5(5Z,8Z,10E,14Z,17Z)-OH(12)); PC(20:1(11Z)/20:5(5Z,8Z,11Z,14Z,16E)-OH(18)); PC(20:1(11Z)/20:5(5Z,8Z,11Z,14Z,16E)-OH(18R)); PC(20:1(11Z)/20:5(6E,8Z,11Z,14Z,17Z)-OH(5)); PC(20:1(11Z)/20:5(7Z,9Z,11E,13E,17Z)-3OH(5,6,15)); PC(20:1(11Z)/22:5(4Z,7Z,10Z,13Z,19Z)-O(16,17)); PC(20:1(11Z)/22:6(4Z,7Z,10Z,12E,16Z,19Z)-OH(14)); PC(20:1(11Z)/22:6(4Z,7Z,10Z,13E,15E,19Z)-OH(17)); PC(20:1(11Z)/22:6(4Z,7Z,11E,13Z,15E,19Z)-2OH(10S,17)); PC(20:1(11Z)/22:6(4Z,8Z,10Z,13Z,16Z,19Z)-OH(7)); PC(20:1(11Z)/22:6(5Z,7Z,10Z,13Z,16Z,19Z)-OH(4)); PC(20:1(11Z)/22:6(5Z,8E,10Z,13Z,15E,19Z)-2OH(7S, 17S)); PC(20:1(11Z)/5-iso PGF2VI); PC(20:1(11Z)/6 keto-PGF1alpha); PC(20:1(11Z)/LTE4); PC(20:1(11Z)/PGD1); PC(20:1(11Z)/PGD2); PC(20:1(11Z)/PGE1); PC(20:1(11Z)/PGE2); PC(20:1(11Z)/PGF1alpha); PC(20:1(11Z)/PGF2alpha); PC(20:1(11Z)/PGJ2); PC(20:1(11Z)/TXB2); PC(20:2(11Z,14Z)/18:1(12Z)-2OH(9,10)); PC(20:2(11Z,14Z)/18:1(12Z)-O(9S,10R)); PC(20:2(11Z,14Z)/18:1(9Z)-O(12,13)); PC(20:2(11Z,14Z)/18:2(10E,12Z)+=O(9)); PC(20:2(11Z,14Z)/18:2(9Z,11E)+=O(13)); PC(20:2(11Z,14Z)/18:3(10,12,15)-OH(9)); PC(20:2(11Z,14Z)/18:3(9,11,15)-OH(13)); PC(20:2(11Z,14Z)/20:3(5Z,11Z,14Z)-O(8,9)); PC(20:2(11Z,14Z)/20:3(5Z,8Z,11Z)-O(14R,15S)); PC(20:2(11Z,14Z)/20:3(5Z,8Z,14Z)-O(11S,12R)); PC(20:2(11Z,14Z)/20:3(6,8,11)-OH(5)); PC(20:2(11Z,14Z)/20:3(8Z,11Z,14Z)-2OH(5,6)); PC(20:2(11Z,14Z)/20:3(8Z,11Z,14Z)-O(5,6)); PC(20:2(11Z,14Z)/20:4(5E,8Z,12Z,14Z)-OH(11R)); PC(20:2(11Z,14Z)/20:4(5Z,7E,11Z,14Z)-OH(9)); PC(20:2(11Z,14Z)/20:4(5Z,8Z,10E,14Z)-OH(12S)); PC(20:2(11Z,14Z)/20:4(5Z,8Z,11Z,13E)+=O(15)); PC(20:2(11Z,14Z)/20:4(5Z,8Z,11Z,13E)-OH(15S)); PC(20:2(11Z,14Z)/20:4(5Z,8Z,11Z,14Z)-OH(16R)); PC(20:2(11Z,14Z)/20:4(5Z,8Z,11Z,14Z)-OH(17)); PC(20:2(11Z,14Z)/20:4(5Z,8Z,11Z,14Z)-OH(18R)); PC(20:2(11Z,14Z)/20:4(5Z,8Z,11Z,14Z)-OH(19S)); PC(20:2(11Z,14Z)/20:4(5Z,8Z,11Z,14Z)-OH(20)); PC(20:2(11Z,14Z)/20:4(6E,8Z,11Z,13E)-2OH(5S,15S)); PC(20:2(11Z,14Z)/20:4(6E,8Z,11Z,14Z)+=O(5)); PC(20:2(11Z,14Z)/20:4(6E,8Z,11Z,14Z)-OH(5S)); PC(20:2(11Z,14Z)/20:4(6Z,8E,10E,14Z)-2OH(5S,12R)); PC(20:2(11Z,14Z)/20:4(7E,9E,11Z,13E)-3OH(5S,6R,15S)); PC(20:2(11Z,14Z)/20:4(8Z,11Z,14Z,17Z)-2OH(5S,6R)); PC(20:2(11Z,14Z)/20:5(5Z,8Z,10E,14Z,17Z)-OH(12)); PC(20:2(11Z,14Z)/20:5(5Z,8Z,11Z,14Z,16E)-OH(18)); PC(20:2(11Z,14Z)/20:5(5Z,8Z,11Z,14Z,16E)-OH(18R)); PC(20:2(11Z,14Z)/20:5(6E,8Z,11Z,14Z,17Z)-OH(5)); PC(20:2(11Z,14Z)/20:5(7Z,9Z,11E,13E,17Z)-3OH(5,6,15)); PC(20:2(11Z,14Z)/22:5(4Z,7Z,10Z,13Z,19Z)-O(16,17)); PC(20:2(11Z,14Z)/22:6(4Z,7Z,10Z,12E,16Z,19Z)-OH(14)); PC(20:2(11Z,14Z)/22:6(4Z,7Z,10Z,13E,15E,19Z)-OH(17)); PC(20:2(11Z,14Z)/22:6(4Z,7Z,11E,13Z,15E,19Z)-2OH(10S,17)); PC(20:2(11Z,14Z)/22:6(4Z,8Z,10Z,13Z,16Z,19Z)-OH(7)); PC(20:2(11Z,14Z)/22:6(5Z,7Z,10Z,13Z,16Z,19Z)-OH(4)); PC(20:2(11Z,14Z)/22:6(5Z,8E,10Z,13Z,15E,19Z)-2OH(7S, 17S)); PC(20:2(11Z,14Z)/5-iso PGF2VI); PC(20:2(11Z,14Z)/6 keto-PGF1alpha); PC(20:2(11Z,14Z)/LTE4); PC(20:2(11Z,14Z)/PGD1); PC(20:2(11Z,14Z)/PGD2); PC(20:2(11Z,14Z)/PGE1); PC(20:2(11Z,14Z)/PGE2); PC(20:2(11Z,14Z)/PGF1alpha); PC(20:2(11Z,14Z)/PGF2alpha); PC(20:2(11Z,14Z)/PGJ2); PC(20:2(11Z,14Z)/TXB2); PC(20:3(5Z,11Z,14Z)-O(8,9)/14:0); PC(20:3(5Z,11Z,14Z)-O(8,9)/14:1(9Z)); PC(20:3(5Z,11Z,14Z)-O(8,9)/15:0); PC(20:3(5Z,11Z,14Z)-O(8,9)/16:0); PC(20:3(5Z,11Z,14Z)-O(8,9)/16:1(9Z)); PC(20:3(5Z,11Z,14Z)-O(8,9)/17:0); PC(20:3(5Z,11Z,14Z)-O(8,9)/18:0); PC(20:3(5Z,11Z,14Z)-O(8,9)/18:1(11Z)); PC(20:3(5Z,11Z,14Z)-O(8,9)/18:1(9Z)); PC(20:3(5Z,11Z,14Z)-O(8,9)/18:2(9Z,12Z)); PC(20:3(5Z,11Z,14Z)-O(8,9)/18:3(6Z,9Z,12Z)); PC(20:3(5Z,11Z,14Z)-O(8,9)/18:3(9Z,12Z,15Z)); PC(20:3(5Z,11Z,14Z)-O(8,9)/18:4(6Z,9Z,12Z,15Z)); PC(20:3(5Z,11Z,14Z)-O(8,9)/20:0); PC(20:3(5Z,11Z,14Z)-O(8,9)/20:1(11Z)); PC(20:3(5Z,11Z,14Z)-O(8,9)/20:2(11Z,14Z)); PC(20:3(5Z,11Z,14Z)-O(8,9)/20:3(8Z,11Z,14Z)); PC(20:3(5Z,11Z,14Z)-O(8,9)/20:4(5Z,8Z,11Z,14Z)); PC(20:3(5Z,11Z,14Z)-O(8,9)/20:4(8Z,11Z,14Z,17Z)); PC(20:3(5Z,11Z,14Z)-O(8,9)/20:5(5Z,8Z,11Z,14Z,17Z)); PC(20:3(5Z,11Z,14Z)-O(8,9)/22:0); PC(20:3(5Z,11Z,14Z)-O(8,9)/22:1(13Z)); PC(20:3(5Z,11Z,14Z)-O(8,9)/22:2(13Z,16Z)); PC(20:3(5Z,11Z,14Z)-O(8,9)/22:3(10Z,13Z,16Z)); PC(20:3(5Z,11Z,14Z)-O(8,9)/22:4(7Z,10Z,13Z,16Z)); PC(20:3(5Z,11Z,14Z)-O(8,9)/22:5(4Z,7Z,10Z,13Z,16Z)); PC(20:3(5Z,11Z,14Z)-O(8,9)/22:5(7Z,10Z,13Z,16Z,19Z)); PC(20:3(5Z,11Z,14Z)-O(8,9)/22:6(4Z,7Z,10Z,13Z,16Z,19Z)); PC(20:3(5Z,11Z,14Z)-O(8,9)/24:0); PC(20:3(5Z,11Z,14Z)-O(8,9)/24:1(15Z)); PC(20:3(5Z,11Z,14Z)-O(8,9)/2:0); PC(20:3(5Z,11Z,14Z)-O(8,9)/DiMe(11,3)); PC(20:3(5Z,11Z,14Z)-O(8,9)/DiMe(11,5)); PC(20:3(5Z,11Z,14Z)-O(8,9)/DiMe(13,5)); PC(20:3(5Z,11Z,14Z)-O(8,9)/DiMe(9,3)); PC(20:3(5Z,11Z,14Z)-O(8,9)/DiMe(9,5)); PC(20:3(5Z,11Z,14Z)-O(8,9)/P-16:0); PC(20:3(5Z,11Z,14Z)-O(8,9)/P-18:0); PC(20:3(5Z,11Z,14Z)-O(8,9)/P-18:1(11Z)); PC(20:3(5Z,11Z,14Z)-O(8,9)/P-18:1(9Z)); PC(20:3(5Z,8Z,11Z)-O(14R,15S)/14:0); PC(20:3(5Z,8Z,11Z)-O(14R,15S)/14:1(9Z)); PC(20:3(5Z,8Z,11Z)-O(14R,15S)/15:0); PC(20:3(5Z,8Z,11Z)-O(14R,15S)/16:0); PC(20:3(5Z,8Z,11Z)-O(14R,15S)/16:1(9Z)); PC(20:3(5Z,8Z,11Z)-O(14R,15S)/17:0); PC(20:3(5Z,8Z,11Z)-O(14R,15S)/18:0); PC(20:3(5Z,8Z,11Z)-O(14R,15S)/18:1(11Z)); PC(20:3(5Z,8Z,11Z)-O(14R,15S)/18:1(9Z)); PC(20:3(5Z,8Z,11Z)-O(14R,15S)/18:2(9Z,12Z)); PC(20:3(5Z,8Z,11Z)-O(14R,15S)/18:3(6Z,9Z,12Z)); PC(20:3(5Z,8Z,11Z)-O(14R,15S)/18:3(9Z,12Z,15Z)); PC(20:3(5Z,8Z,11Z)-O(14R,15S)/18:4(6Z,9Z,12Z,15Z)); PC(20:3(5Z,8Z,11Z)-O(14R,15S)/20:0); PC(20:3(5Z,8Z,11Z)-O(14R,15S)/20:1(11Z)); PC(20:3(5Z,8Z,11Z)-O(14R,15S)/20:2(11Z,14Z)); PC(20:3(5Z,8Z,11Z)-O(14R,15S)/20:3(5Z,8Z,11Z)); PC(20:3(5Z,8Z,11Z)-O(14R,15S)/20:3(8Z,11Z,14Z)); PC(20:3(5Z,8Z,11Z)-O(14R,15S)/20:4(5Z,8Z,11Z,14Z)); PC(20:3(5Z,8Z,11Z)-O(14R,15S)/20:4(8Z,11Z,14Z,17Z)); PC(20:3(5Z,8Z,11Z)-O(14R,15S)/20:5(5Z,8Z,11Z,14Z,17Z)); PC(20:3(5Z,8Z,11Z)-O(14R,15S)/22:0); PC(20:3(5Z,8Z,11Z)-O(14R,15S)/22:1(13Z)); PC(20:3(5Z,8Z,11Z)-O(14R,15S)/22:2(13Z,16Z)); PC(20:3(5Z,8Z,11Z)-O(14R,15S)/22:3(10Z,13Z,16Z)); PC(20:3(5Z,8Z,11Z)-O(14R,15S)/22:4(7Z,10Z,13Z,16Z)); PC(20:3(5Z,8Z,11Z)-O(14R,15S)/22:5(4Z,7Z,10Z,13Z,16Z)); PC(20:3(5Z,8Z,11Z)-O(14R,15S)/22:5(7Z,10Z,13Z,16Z,19Z)); PC(20:3(5Z,8Z,11Z)-O(14R,15S)/22:6(4Z,7Z,10Z,13Z,16Z,19Z)); PC(20:3(5Z,8Z,11Z)-O(14R,15S)/24:0); PC(20:3(5Z,8Z,11Z)-O(14R,15S)/24:1(15Z)); PC(20:3(5Z,8Z,11Z)-O(14R,15S)/2:0); PC(20:3(5Z,8Z,11Z)-O(14R,15S)/DiMe(11,3)); PC(20:3(5Z,8Z,11Z)-O(14R,15S)/DiMe(11,5)); PC(20:3(5Z,8Z,11Z)-O(14R,15S)/DiMe(13,5)); PC(20:3(5Z,8Z,11Z)-O(14R,15S)/DiMe(9,3)); PC(20:3(5Z,8Z,11Z)-O(14R,15S)/DiMe(9,5)); PC(20:3(5Z,8Z,11Z)-O(14R,15S)/P-16:0); PC(20:3(5Z,8Z,11Z)-O(14R,15S)/P-18:0); PC(20:3(5Z,8Z,11Z)-O(14R,15S)/P-18:1(11Z)); PC(20:3(5Z,8Z,11Z)-O(14R,15S)/P-18:1(9Z)); PC(20:3(5Z,8Z,11Z)/18:1(12Z)-2OH(9,10)); PC(20:3(5Z,8Z,11Z)/18:1(12Z)-O(9S,10R)); PC(20:3(5Z,8Z,11Z)/18:1(9Z)-O(12,13)); PC(20:3(5Z,8Z,11Z)/18:2(10E,12Z)+=O(9)); PC(20:3(5Z,8Z,11Z)/18:2(9Z,11E)+=O(13)); PC(20:3(5Z,8Z,11Z)/18:3(10,12,15)-OH(9)); PC(20:3(5Z,8Z,11Z)/18:3(9,11,15)-OH(13)); PC(20:3(5Z,8Z,11Z)/20:3(5Z,11Z,14Z)-O(8,9)); PC(20:3(5Z,8Z,11Z)/20:3(5Z,8Z,11Z)-O(14R,15S)); PC(20:3(5Z,8Z,11Z)/20:3(5Z,8Z,14Z)-O(11S,12R)); PC(20:3(5Z,8Z,11Z)/20:3(6,8,11)-OH(5)); PC(20:3(5Z,8Z,11Z)/20:3(8Z,11Z,14Z)-2OH(5,6)); PC(20:3(5Z,8Z,11Z)/20:3(8Z,11Z,14Z)-O(5,6)); PC(20:3(5Z,8Z,11Z)/20:4(5E,8Z,12Z,14Z)-OH(11R)); PC(20:3(5Z,8Z,11Z)/20:4(5Z,7E,11Z,14Z)-OH(9)); PC(20:3(5Z,8Z,11Z)/20:4(5Z,8Z,10E,14Z)-OH(12S)); PC(20:3(5Z,8Z,11Z)/20:4(5Z,8Z,11Z,13E)+=O(15)); PC(20:3(5Z,8Z,11Z)/20:4(5Z,8Z,11Z,13E)-OH(15S)); PC(20:3(5Z,8Z,11Z)/20:4(5Z,8Z,11Z,14Z)-OH(16R)); PC(20:3(5Z,8Z,11Z)/20:4(5Z,8Z,11Z,14Z)-OH(17)); PC(20:3(5Z,8Z,11Z)/20:4(5Z,8Z,11Z,14Z)-OH(18R)); PC(20:3(5Z,8Z,11Z)/20:4(5Z,8Z,11Z,14Z)-OH(19S)); PC(20:3(5Z,8Z,11Z)/20:4(5Z,8Z,11Z,14Z)-OH(20)); PC(20:3(5Z,8Z,11Z)/20:4(6E,8Z,11Z,13E)-2OH(5S,15S)); PC(20:3(5Z,8Z,11Z)/20:4(6E,8Z,11Z,14Z)+=O(5)); PC(20:3(5Z,8Z,11Z)/20:4(6E,8Z,11Z,14Z)-OH(5S)); PC(20:3(5Z,8Z,11Z)/20:4(6Z,8E,10E,14Z)-2OH(5S,12R)); PC(20:3(5Z,8Z,11Z)/20:4(7E,9E,11Z,13E)-3OH(5S,6R,15S)); PC(20:3(5Z,8Z,11Z)/20:4(8Z,11Z,14Z,17Z)-2OH(5S,6R)); PC(20:3(5Z,8Z,11Z)/20:5(5Z,8Z,10E,14Z,17Z)-OH(12)); PC(20:3(5Z,8Z,11Z)/20:5(5Z,8Z,11Z,14Z,16E)-OH(18)); PC(20:3(5Z,8Z,11Z)/20:5(5Z,8Z,11Z,14Z,16E)-OH(18R)); PC(20:3(5Z,8Z,11Z)/20:5(6E,8Z,11Z,14Z,17Z)-OH(5)); PC(20:3(5Z,8Z,11Z)/20:5(7Z,9Z,11E,13E,17Z)-3OH(5,6,15)); PC(20:3(5Z,8Z,11Z)/22:5(4Z,7Z,10Z,13Z,19Z)-O(16,17)); PC(20:3(5Z,8Z,11Z)/22:6(4Z,7Z,10Z,12E,16Z,19Z)-OH(14)); PC(20:3(5Z,8Z,11Z)/22:6(4Z,7Z,10Z,13E,15E,19Z)-OH(17)); PC(20:3(5Z,8Z,11Z)/22:6(4Z,7Z,11E,13Z,15E,19Z)-2OH(10S,17)); PC(20:3(5Z,8Z,11Z)/22:6(4Z,8Z,10Z,13Z,16Z,19Z)-OH(7)); PC(20:3(5Z,8Z,11Z)/22:6(5Z,7Z,10Z,13Z,16Z,19Z)-OH(4)); PC(20:3(5Z,8Z,11Z)/22:6(5Z,8E,10Z,13Z,15E,19Z)-2OH(7S, 17S)); PC(20:3(5Z,8Z,11Z)/5-iso PGF2VI); PC(20:3(5Z,8Z,11Z)/6 keto-PGF1alpha); PC(20:3(5Z,8Z,11Z)/LTE4); PC(20:3(5Z,8Z,11Z)/PGD1); PC(20:3(5Z,8Z,11Z)/PGD2); PC(20:3(5Z,8Z,11Z)/PGE1); PC(20:3(5Z,8Z,11Z)/PGE2); PC(20:3(5Z,8Z,11Z)/PGF1alpha); PC(20:3(5Z,8Z,11Z)/PGF2alpha); PC(20:3(5Z,8Z,11Z)/PGJ2); PC(20:3(5Z,8Z,11Z)/TXB2); PC(20:3(5Z,8Z,14Z)-O(11S,12R)/14:0); PC(20:3(5Z,8Z,14Z)-O(11S,12R)/14:1(9Z)); PC(20:3(5Z,8Z,14Z)-O(11S,12R)/15:0); PC(20:3(5Z,8Z,14Z)-O(11S,12R)/16:0); PC(20:3(5Z,8Z,14Z)-O(11S,12R)/16:1(9Z)); PC(20:3(5Z,8Z,14Z)-O(11S,12R)/17:0); PC(20:3(5Z,8Z,14Z)-O(11S,12R)/18:0); PC(20:3(5Z,8Z,14Z)-O(11S,12R)/18:1(11Z)); PC(20:3(5Z,8Z,14Z)-O(11S,12R)/18:1(9Z)); PC(20:3(5Z,8Z,14Z)-O(11S,12R)/18:2(9Z,12Z)); PC(20:3(5Z,8Z,14Z)-O(11S,12R)/18:3(6Z,9Z,12Z)); PC(20:3(5Z,8Z,14Z)-O(11S,12R)/18:3(9Z,12Z,15Z)); PC(20:3(5Z,8Z,14Z)-O(11S,12R)/18:4(6Z,9Z,12Z,15Z)); PC(20:3(5Z,8Z,14Z)-O(11S,12R)/20:0); PC(20:3(5Z,8Z,14Z)-O(11S,12R)/20:1(11Z)); PC(20:3(5Z,8Z,14Z)-O(11S,12R)/20:2(11Z,14Z)); PC(20:3(5Z,8Z,14Z)-O(11S,12R)/20:3(5Z,8Z,11Z)); PC(20:3(5Z,8Z,14Z)-O(11S,12R)/20:3(8Z,11Z,14Z)); PC(20:3(5Z,8Z,14Z)-O(11S,12R)/20:4(5Z,8Z,11Z,14Z)); PC(20:3(5Z,8Z,14Z)-O(11S,12R)/20:4(8Z,11Z,14Z,17Z)); PC(20:3(5Z,8Z,14Z)-O(11S,12R)/20:5(5Z,8Z,11Z,14Z,17Z)); PC(20:3(5Z,8Z,14Z)-O(11S,12R)/22:0); PC(20:3(5Z,8Z,14Z)-O(11S,12R)/22:1(13Z)); PC(20:3(5Z,8Z,14Z)-O(11S,12R)/22:2(13Z,16Z)); PC(20:3(5Z,8Z,14Z)-O(11S,12R)/22:3(10Z,13Z,16Z)); PC(20:3(5Z,8Z,14Z)-O(11S,12R)/22:4(7Z,10Z,13Z,16Z)); PC(20:3(5Z,8Z,14Z)-O(11S,12R)/22:5(4Z,7Z,10Z,13Z,16Z)); PC(20:3(5Z,8Z,14Z)-O(11S,12R)/22:5(7Z,10Z,13Z,16Z,19Z)); PC(20:3(5Z,8Z,14Z)-O(11S,12R)/22:6(4Z,7Z,10Z,13Z,16Z,19Z)); PC(20:3(5Z,8Z,14Z)-O(11S,12R)/24:0); PC(20:3(5Z,8Z,14Z)-O(11S,12R)/24:1(15Z)); PC(20:3(5Z,8Z,14Z)-O(11S,12R)/2:0); PC(20:3(5Z,8Z,14Z)-O(11S,12R)/DiMe(11,3)); PC(20:3(5Z,8Z,14Z)-O(11S,12R)/DiMe(11,5)); PC(20:3(5Z,8Z,14Z)-O(11S,12R)/DiMe(13,5)); PC(20:3(5Z,8Z,14Z)-O(11S,12R)/DiMe(9,3)); PC(20:3(5Z,8Z,14Z)-O(11S,12R)/DiMe(9,5)); PC(20:3(5Z,8Z,14Z)-O(11S,12R)/P-16:0); PC(20:3(5Z,8Z,14Z)-O(11S,12R)/P-18:0); PC(20:3(5Z,8Z,14Z)-O(11S,12R)/P-18:1(11Z)); PC(20:3(5Z,8Z,14Z)-O(11S,12R)/P-18:1(9Z)); PC(20:3(6,8,11)-OH(5)/14:0); PC(20:3(6,8,11)-OH(5)/14:1(9Z)); PC(20:3(6,8,11)-OH(5)/15:0); PC(20:3(6,8,11)-OH(5)/16:0); PC(20:3(6,8,11)-OH(5)/16:1(9Z)); PC(20:3(6,8,11)-OH(5)/17:0); PC(20:3(6,8,11)-OH(5)/18:0); PC(20:3(6,8,11)-OH(5)/18:1(11Z)); PC(20:3(6,8,11)-OH(5)/18:1(9Z)); PC(20:3(6,8,11)-OH(5)/18:2(9Z,12Z)); PC(20:3(6,8,11)-OH(5)/18:3(6Z,9Z,12Z)); PC(20:3(6,8,11)-OH(5)/18:3(9Z,12Z,15Z)); PC(20:3(6,8,11)-OH(5)/18:4(6Z,9Z,12Z,15Z)); PC(20:3(6,8,11)-OH(5)/20:0); PC(20:3(6,8,11)-OH(5)/20:1(11Z)); PC(20:3(6,8,11)-OH(5)/20:2(11Z,14Z)); PC(20:3(6,8,11)-OH(5)/20:3(5Z,8Z,11Z)); PC(20:3(6,8,11)-OH(5)/20:3(8Z,11Z,14Z)); PC(20:3(6,8,11)-OH(5)/20:4(5Z,8Z,11Z,14Z)); PC(20:3(6,8,11)-OH(5)/20:4(8Z,11Z,14Z,17Z)); PC(20:3(6,8,11)-OH(5)/20:5(5Z,8Z,11Z,14Z,17Z)); PC(20:3(6,8,11)-OH(5)/22:0); PC(20:3(6,8,11)-OH(5)/22:1(13Z)); PC(20:3(6,8,11)-OH(5)/22:2(13Z,16Z)); PC(20:3(6,8,11)-OH(5)/22:3(10Z,13Z,16Z)); PC(20:3(6,8,11)-OH(5)/22:4(7Z,10Z,13Z,16Z)); PC(20:3(6,8,11)-OH(5)/22:5(4Z,7Z,10Z,13Z,16Z)); PC(20:3(6,8,11)-OH(5)/22:5(7Z,10Z,13Z,16Z,19Z)); PC(20:3(6,8,11)-OH(5)/22:6(4Z,7Z,10Z,13Z,16Z,19Z)); PC(20:3(6,8,11)-OH(5)/24:0); PC(20:3(6,8,11)-OH(5)/24:1(15Z)); PC(20:3(6,8,11)-OH(5)/2:0); PC(20:3(6,8,11)-OH(5)/DiMe(11,3)); PC(20:3(6,8,11)-OH(5)/DiMe(11,5)); PC(20:3(6,8,11)-OH(5)/DiMe(13,5)); PC(20:3(6,8,11)-OH(5)/DiMe(9,3)); PC(20:3(6,8,11)-OH(5)/DiMe(9,5)); PC(20:3(6,8,11)-OH(5)/P-16:0); PC(20:3(6,8,11)-OH(5)/P-18:0); PC(20:3(6,8,11)-OH(5)/P-18:1(11Z)); PC(20:3(6,8,11)-OH(5)/P-18:1(9Z)); PC(20:3(8Z,11Z,14Z)-2OH(5,6)/14:0); PC(20:3(8Z,11Z,14Z)-2OH(5,6)/14:1(9Z)); PC(20:3(8Z,11Z,14Z)-2OH(5,6)/15:0); PC(20:3(8Z,11Z,14Z)-2OH(5,6)/16:0); PC(20:3(8Z,11Z,14Z)-2OH(5,6)/16:1(9Z)); PC(20:3(8Z,11Z,14Z)-2OH(5,6)/17:0); PC(20:3(8Z,11Z,14Z)-2OH(5,6)/18:0); PC(20:3(8Z,11Z,14Z)-2OH(5,6)/18:1(11Z)); PC(20:3(8Z,11Z,14Z)-2OH(5,6)/18:1(9Z)); PC(20:3(8Z,11Z,14Z)-2OH(5,6)/18:2(9Z,12Z)); PC(20:3(8Z,11Z,14Z)-2OH(5,6)/18:3(6Z,9Z,12Z)); PC(20:3(8Z,11Z,14Z)-2OH(5,6)/18:3(9Z,12Z,15Z)); PC(20:3(8Z,11Z,14Z)-2OH(5,6)/18:4(6Z,9Z,12Z,15Z)); PC(20:3(8Z,11Z,14Z)-2OH(5,6)/20:0); PC(20:3(8Z,11Z,14Z)-2OH(5,6)/20:1(11Z)); PC(20:3(8Z,11Z,14Z)-2OH(5,6)/20:2(11Z,14Z)); PC(20:3(8Z,11Z,14Z)-2OH(5,6)/20:3(5Z,8Z,11Z)); PC(20:3(8Z,11Z,14Z)-2OH(5,6)/20:3(8Z,11Z,14Z)); PC(20:3(8Z,11Z,14Z)-2OH(5,6)/20:4(5Z,8Z,11Z,14Z)); PC(20:3(8Z,11Z,14Z)-2OH(5,6)/20:4(8Z,11Z,14Z,17Z)); PC(20:3(8Z,11Z,14Z)-2OH(5,6)/20:5(5Z,8Z,11Z,14Z,17Z)); PC(20:3(8Z,11Z,14Z)-2OH(5,6)/22:0); PC(20:3(8Z,11Z,14Z)-2OH(5,6)/22:1(13Z)); PC(20:3(8Z,11Z,14Z)-2OH(5,6)/22:2(13Z,16Z)); PC(20:3(8Z,11Z,14Z)-2OH(5,6)/22:3(10Z,13Z,16Z)); PC(20:3(8Z,11Z,14Z)-2OH(5,6)/22:4(7Z,10Z,13Z,16Z)); PC(20:3(8Z,11Z,14Z)-2OH(5,6)/22:5(4Z,7Z,10Z,13Z,16Z)); PC(20:3(8Z,11Z,14Z)-2OH(5,6)/22:5(7Z,10Z,13Z,16Z,19Z)); PC(20:3(8Z,11Z,14Z)-2OH(5,6)/22:6(4Z,7Z,10Z,13Z,16Z,19Z)); PC(20:3(8Z,11Z,14Z)-2OH(5,6)/24:0); PC(20:3(8Z,11Z,14Z)-2OH(5,6)/24:1(15Z)); PC(20:3(8Z,11Z,14Z)-2OH(5,6)/2:0); PC(20:3(8Z,11Z,14Z)-2OH(5,6)/DiMe(11,3)); PC(20:3(8Z,11Z,14Z)-2OH(5,6)/DiMe(11,5)); PC(20:3(8Z,11Z,14Z)-2OH(5,6)/DiMe(13,5)); PC(20:3(8Z,11Z,14Z)-2OH(5,6)/DiMe(9,3)); PC(20:3(8Z,11Z,14Z)-2OH(5,6)/DiMe(9,5)); PC(20:3(8Z,11Z,14Z)-2OH(5,6)/P-16:0); PC(20:3(8Z,11Z,14Z)-2OH(5,6)/P-18:0); PC(20:3(8Z,11Z,14Z)-2OH(5,6)/P-18:1(11Z)); PC(20:3(8Z,11Z,14Z)-2OH(5,6)/P-18:1(9Z)); PC(20:3(8Z,11Z,14Z)-O(5,6)/14:0); PC(20:3(8Z,11Z,14Z)-O(5,6)/14:1(9Z)); PC(20:3(8Z,11Z,14Z)-O(5,6)/15:0); PC(20:3(8Z,11Z,14Z)-O(5,6)/16:0); PC(20:3(8Z,11Z,14Z)-O(5,6)/16:1(9Z)); PC(20:3(8Z,11Z,14Z)-O(5,6)/17:0); PC(20:3(8Z,11Z,14Z)-O(5,6)/18:0); PC(20:3(8Z,11Z,14Z)-O(5,6)/18:1(11Z)); PC(20:3(8Z,11Z,14Z)-O(5,6)/18:1(9Z)); PC(20:3(8Z,11Z,14Z)-O(5,6)/18:2(9Z,12Z)); PC(20:3(8Z,11Z,14Z)-O(5,6)/18:3(6Z,9Z,12Z)); PC(20:3(8Z,11Z,14Z)-O(5,6)/18:3(9Z,12Z,15Z)); PC(20:3(8Z,11Z,14Z)-O(5,6)/18:4(6Z,9Z,12Z,15Z)); PC(20:3(8Z,11Z,14Z)-O(5,6)/20:0); PC(20:3(8Z,11Z,14Z)-O(5,6)/20:1(11Z)); PC(20:3(8Z,11Z,14Z)-O(5,6)/20:2(11Z,14Z)); PC(20:3(8Z,11Z,14Z)-O(5,6)/20:3(5Z,8Z,11Z)); PC(20:3(8Z,11Z,14Z)-O(5,6)/20:3(8Z,11Z,14Z)); PC(20:3(8Z,11Z,14Z)-O(5,6)/20:4(5Z,8Z,11Z,14Z)); PC(20:3(8Z,11Z,14Z)-O(5,6)/20:4(8Z,11Z,14Z,17Z)); PC(20:3(8Z,11Z,14Z)-O(5,6)/20:5(5Z,8Z,11Z,14Z,17Z)); PC(20:3(8Z,11Z,14Z)-O(5,6)/22:0); PC(20:3(8Z,11Z,14Z)-O(5,6)/22:1(13Z)); PC(20:3(8Z,11Z,14Z)-O(5,6)/22:2(13Z,16Z)); PC(20:3(8Z,11Z,14Z)-O(5,6)/22:3(10Z,13Z,16Z)); PC(20:3(8Z,11Z,14Z)-O(5,6)/22:4(7Z,10Z,13Z,16Z)); PC(20:3(8Z,11Z,14Z)-O(5,6)/22:5(4Z,7Z,10Z,13Z,16Z)); PC(20:3(8Z,11Z,14Z)-O(5,6)/22:5(7Z,10Z,13Z,16Z,19Z)); PC(20:3(8Z,11Z,14Z)-O(5,6)/22:6(4Z,7Z,10Z,13Z,16Z,19Z)); PC(20:3(8Z,11Z,14Z)-O(5,6)/24:0); PC(20:3(8Z,11Z,14Z)-O(5,6)/24:1(15Z)); PC(20:3(8Z,11Z,14Z)-O(5,6)/2:0); PC(20:3(8Z,11Z,14Z)-O(5,6)/DiMe(11,3)); PC(20:3(8Z,11Z,14Z)-O(5,6)/DiMe(11,5)); PC(20:3(8Z,11Z,14Z)-O(5,6)/DiMe(13,5)); PC(20:3(8Z,11Z,14Z)-O(5,6)/DiMe(9,3)); PC(20:3(8Z,11Z,14Z)-O(5,6)/DiMe(9,5)); PC(20:3(8Z,11Z,14Z)-O(5,6)/P-16:0); PC(20:3(8Z,11Z,14Z)-O(5,6)/P-18:0); PC(20:3(8Z,11Z,14Z)-O(5,6)/P-18:1(11Z)); PC(20:3(8Z,11Z,14Z)-O(5,6)/P-18:1(9Z)); PC(20:3(8Z,11Z,14Z)/18:1(12Z)-2OH(9,10)); PC(20:3(8Z,11Z,14Z)/18:1(12Z)-O(9S,10R)); PC(20:3(8Z,11Z,14Z)/18:1(9Z)-O(12,13)); PC(20:3(8Z,11Z,14Z)/18:2(10E,12Z)+=O(9)); PC(20:3(8Z,11Z,14Z)/18:2(9Z,11E)+=O(13)); PC(20:3(8Z,11Z,14Z)/18:3(10,12,15)-OH(9)); PC(20:3(8Z,11Z,14Z)/18:3(9,11,15)-OH(13)); PC(20:3(8Z,11Z,14Z)/20:3(5Z,11Z,14Z)-O(8,9)); PC(20:3(8Z,11Z,14Z)/20:3(5Z,8Z,11Z)-O(14R,15S)); PC(20:3(8Z,11Z,14Z)/20:3(5Z,8Z,14Z)-O(11S,12R)); PC(20:3(8Z,11Z,14Z)/20:3(6,8,11)-OH(5)); PC(20:3(8Z,11Z,14Z)/20:3(8Z,11Z,14Z)-2OH(5,6)); PC(20:3(8Z,11Z,14Z)/20:3(8Z,11Z,14Z)-O(5,6)); PC(20:3(8Z,11Z,14Z)/20:4(5E,8Z,12Z,14Z)-OH(11R)); PC(20:3(8Z,11Z,14Z)/20:4(5Z,7E,11Z,14Z)-OH(9)); PC(20:3(8Z,11Z,14Z)/20:4(5Z,8Z,10E,14Z)-OH(12S)); PC(20:3(8Z,11Z,14Z)/20:4(5Z,8Z,11Z,13E)+=O(15)); PC(20:3(8Z,11Z,14Z)/20:4(5Z,8Z,11Z,13E)-OH(15S)); PC(20:3(8Z,11Z,14Z)/20:4(5Z,8Z,11Z,14Z)-OH(16R)); PC(20:3(8Z,11Z,14Z)/20:4(5Z,8Z,11Z,14Z)-OH(17)); PC(20:3(8Z,11Z,14Z)/20:4(5Z,8Z,11Z,14Z)-OH(18R)); PC(20:3(8Z,11Z,14Z)/20:4(5Z,8Z,11Z,14Z)-OH(19S)); PC(20:3(8Z,11Z,14Z)/20:4(5Z,8Z,11Z,14Z)-OH(20)); PC(20:3(8Z,11Z,14Z)/20:4(6E,8Z,11Z,13E)-2OH(5S,15S)); PC(20:3(8Z,11Z,14Z)/20:4(6E,8Z,11Z,14Z)+=O(5)); PC(20:3(8Z,11Z,14Z)/20:4(6E,8Z,11Z,14Z)-OH(5S)); PC(20:3(8Z,11Z,14Z)/20:4(6Z,8E,10E,14Z)-2OH(5S,12R)); PC(20:3(8Z,11Z,14Z)/20:4(7E,9E,11Z,13E)-3OH(5S,6R,15S)); PC(20:3(8Z,11Z,14Z)/20:4(8Z,11Z,14Z,17Z)-2OH(5S,6R)); PC(20:3(8Z,11Z,14Z)/20:5(5Z,8Z,10E,14Z,17Z)-OH(12)); PC(20:3(8Z,11Z,14Z)/20:5(5Z,8Z,11Z,14Z,16E)-OH(18)); PC(20:3(8Z,11Z,14Z)/20:5(5Z,8Z,11Z,14Z,16E)-OH(18R)); PC(20:3(8Z,11Z,14Z)/20:5(6E,8Z,11Z,14Z,17Z)-OH(5)); PC(20:3(8Z,11Z,14Z)/20:5(7Z,9Z,11E,13E,17Z)-3OH(5,6,15)); PC(20:3(8Z,11Z,14Z)/22:5(4Z,7Z,10Z,13Z,19Z)-O(16,17)); PC(20:3(8Z,11Z,14Z)/22:6(4Z,7Z,10Z,12E,16Z,19Z)-OH(14)); PC(20:3(8Z,11Z,14Z)/22:6(4Z,7Z,10Z,13E,15E,19Z)-OH(17)); PC(20:3(8Z,11Z,14Z)/22:6(4Z,7Z,11E,13Z,15E,19Z)-2OH(10S,17)); PC(20:3(8Z,11Z,14Z)/22:6(4Z,8Z,10Z,13Z,16Z,19Z)-OH(7)); PC(20:3(8Z,11Z,14Z)/22:6(5Z,7Z,10Z,13Z,16Z,19Z)-OH(4)); PC(20:3(8Z,11Z,14Z)/22:6(5Z,8E,10Z,13Z,15E,19Z)-2OH(7S, 17S)); PC(20:3(8Z,11Z,14Z)/5-iso PGF2VI); PC(20:3(8Z,11Z,14Z)/6 keto-PGF1alpha); PC(20:3(8Z,11Z,14Z)/LTE4); PC(20:3(8Z,11Z,14Z)/PGD1); PC(20:3(8Z,11Z,14Z)/PGD2); PC(20:3(8Z,11Z,14Z)/PGE1); PC(20:3(8Z,11Z,14Z)/PGE2); PC(20:3(8Z,11Z,14Z)/PGF1alpha); PC(20:3(8Z,11Z,14Z)/PGF2alpha); PC(20:3(8Z,11Z,14Z)/PGJ2); PC(20:3(8Z,11Z,14Z)/TXB2); PC(20:4(5E,8Z,12Z,14Z)-OH(11R)/14:0); PC(20:4(5E,8Z,12Z,14Z)-OH(11R)/14:1(9Z)); PC(20:4(5E,8Z,12Z,14Z)-OH(11R)/15:0); PC(20:4(5E,8Z,12Z,14Z)-OH(11R)/16:0); PC(20:4(5E,8Z,12Z,14Z)-OH(11R)/16:1(9Z)); PC(20:4(5E,8Z,12Z,14Z)-OH(11R)/17:0); PC(20:4(5E,8Z,12Z,14Z)-OH(11R)/18:0); PC(20:4(5E,8Z,12Z,14Z)-OH(11R)/18:1(11Z)); PC(20:4(5E,8Z,12Z,14Z)-OH(11R)/18:1(9Z)); PC(20:4(5E,8Z,12Z,14Z)-OH(11R)/18:2(9Z,12Z)); PC(20:4(5E,8Z,12Z,14Z)-OH(11R)/18:3(6Z,9Z,12Z)); PC(20:4(5E,8Z,12Z,14Z)-OH(11R)/18:3(9Z,12Z,15Z)); PC(20:4(5E,8Z,12Z,14Z)-OH(11R)/18:4(6Z,9Z,12Z,15Z)); PC(20:4(5E,8Z,12Z,14Z)-OH(11R)/20:0); PC(20:4(5E,8Z,12Z,14Z)-OH(11R)/20:1(11Z)); PC(20:4(5E,8Z,12Z,14Z)-OH(11R)/20:2(11Z,14Z)); PC(20:4(5E,8Z,12Z,14Z)-OH(11R)/20:3(5Z,8Z,11Z)); PC(20:4(5E,8Z,12Z,14Z)-OH(11R)/20:3(8Z,11Z,14Z)); PC(20:4(5E,8Z,12Z,14Z)-OH(11R)/20:4(5Z,8Z,11Z,14Z)); PC(20:4(5E,8Z,12Z,14Z)-OH(11R)/20:4(8Z,11Z,14Z,17Z))